Glycerolipid metabolism in an organism or community that the file does not name
Subsystem of model_acaldus_new (ruirnunes/MicrobialCommunity), a genome-scale metabolic model of an organism or community that the file does not name. It holds 5 reactions and 5 genes.

- D-Glucose 1-phosphate + UTP <=> Diphosphate + UDP-glucose in the inside. UTP + D-Glucose 1-phosphate <=> Diphosphate + UDP-glucose (EC 2.7.7.64, 2.7.7.9), encoded by AEK57043. KEGG R00289.
- Acyl-[acyl-carrier protein] + Orthophosphate <=> Acyl-carrier protein + Acyl phosphate in the inside. Acyl-[acyl-carrier protein] + Orthophosphate <=> Acyl phosphate + Acyl-carrier protein (EC 2.3.1.274), encoded by AEK57662. KEGG R12240.
- sn-Glycerol 3-phosphate + Acyl phosphate <=> 1-Acyl-sn-glycerol 3-phosphate + Orthophosphate in the inside. Acyl phosphate + sn-Glycerol 3-phosphate <=> 1-Acyl-sn-glycerol 3-phosphate + Orthophosphate (EC 2.3.1.275), encoded by AEK59424. KEGG R12241.
- ATP + Glycerone <=> ADP + Glycerone phosphate in the inside. ATP + Glycerone <=> ADP + Glycerone phosphate (EC 2.7.1.29), encoded by AEK56880. KEGG R01011.
- Phosphoenolpyruvate + Glycerone <=> Glycerone phosphate + Pyruvate in the inside. Phosphoenolpyruvate + Glycerone <=> Pyruvate + Glycerone phosphate (EC 2.7.1.121), encoded by AEK56878. KEGG R01012.